A KEGG organism pathway
Organism: Clostridium botulinum E3 (Prokaryotes > Bacteria > Clostridia > Clostridium)
The steps and any description are KEGG's general ones. This genome's genes are matched to them by orthology.

## Reaction sequence 1
Step 1: Acetyl-[acyl-carrier protein] + Malonyl-[acyl-carrier protein] => Acetoacetyl-[acp]. Acetyl-[acyl-carrier protein] + Malonyl-[acyl-carrier protein] <=> Acetoacetyl-[acp] + CO2 + Acyl-carrier protein (R04355, EC 2.3.1.179). Catalysed by 3-oxoacyl-[acyl-carrier-protein] synthase II: fabF (CLH_1085).
Step 2: Acetoacetyl-[acp] => (3R)-3-Hydroxybutanoyl-[acyl-carrier protein]. (3R)-3-Hydroxybutanoyl-[acyl-carrier protein] + NADP+ <=> Acetoacetyl-[acp] + NADPH + H+ (R04533, EC 1.1.1.100). Catalysed by 3-oxoacyl-[acyl-carrier protein] reductase: CLH_1021, fabG (CLH_1084), CLH_1093.
Step 3: (3R)-3-Hydroxybutanoyl-[acyl-carrier protein] => But-2-enoyl-[acyl-carrier protein]. (3R)-3-Hydroxybutanoyl-[acyl-carrier protein] <=> But-2-enoyl-[acyl-carrier protein] + H2O (R04428, EC 4.2.1.59). Catalysed by 3-hydroxyacyl-[acyl-carrier-protein] dehydratase: fabZ (CLH_1087).
Step 4: But-2-enoyl-[acyl-carrier protein] => Butyryl-[acp]. Butyryl-[acp] + NAD+ <=> But-2-enoyl-[acyl-carrier protein] + NADH + H+ (R04429, EC 1.3.1.9). Catalysed by enoyl-[acyl-carrier protein] reductase II: CLH_1082.
Step 5: Butyryl-[acp] + Malonyl-[acyl-carrier protein] => 3-Oxohexanoyl-[acp]. Butyryl-[acp] + Malonyl-[acyl-carrier protein] <=> 3-Oxohexanoyl-[acp] + CO2 + Acyl-carrier protein (R04952, EC 2.3.1.179). Catalysed by 3-oxoacyl-[acyl-carrier-protein] synthase II: fabF.
Step 6: 3-Oxohexanoyl-[acp] => (3R)-3-Hydroxyhexanoyl-[acyl-carrier protein]. (3R)-3-Hydroxyhexanoyl-[acyl-carrier protein] + NADP+ <=> 3-Oxohexanoyl-[acp] + NADPH + H+ (R04953, EC 1.1.1.100). Catalysed by 3-oxoacyl-[acyl-carrier protein] reductase: CLH_1021, fabG, CLH_1093.
Step 7: (3R)-3-Hydroxyhexanoyl-[acyl-carrier protein] => trans-Hex-2-enoyl-[acp]. (3R)-3-Hydroxyhexanoyl-[acyl-carrier protein] <=> trans-Hex-2-enoyl-[acp] + H2O (R04954, EC 4.2.1.59). Catalysed by 3-hydroxyacyl-[acyl-carrier-protein] dehydratase: fabZ.
Step 8: trans-Hex-2-enoyl-[acp] => Hexanoyl-[acp]. Hexanoyl-[acp] + NAD+ <=> trans-Hex-2-enoyl-[acp] + NADH + H+ (R04955, EC 1.3.1.9). Catalysed by enoyl-[acyl-carrier protein] reductase II: CLH_1082.
Step 9: Hexanoyl-[acp] + Malonyl-[acyl-carrier protein] => 3-Oxooctanoyl-[acp]. Hexanoyl-[acp] + Malonyl-[acyl-carrier protein] <=> 3-Oxooctanoyl-[acp] + CO2 + Acyl-carrier protein (R04957, EC 2.3.1.179). Catalysed by 3-oxoacyl-[acyl-carrier-protein] synthase II: fabF.
Step 10: 3-Oxooctanoyl-[acp] => (3R)-3-Hydroxyoctanoyl-[acyl-carrier protein]. (3R)-3-Hydroxyoctanoyl-[acyl-carrier protein] + NADP+ <=> 3-Oxooctanoyl-[acp] + NADPH + H+ (R04536, EC 1.1.1.100). Catalysed by 3-oxoacyl-[acyl-carrier protein] reductase: CLH_1021, fabG, CLH_1093.
Step 11: (3R)-3-Hydroxyoctanoyl-[acyl-carrier protein] => trans-Oct-2-enoyl-[acp]. (3R)-3-Hydroxyoctanoyl-[acyl-carrier protein] <=> trans-Oct-2-enoyl-[acp] + H2O (R04537, EC 4.2.1.59). Catalysed by 3-hydroxyacyl-[acyl-carrier-protein] dehydratase: fabZ.
Step 12: trans-Oct-2-enoyl-[acp] => Octanoyl-[acp]. Octanoyl-[acp] + NAD+ <=> trans-Oct-2-enoyl-[acp] + NADH + H+ (R04958, EC 1.3.1.9). Catalysed by enoyl-[acyl-carrier protein] reductase II: CLH_1082.
Step 13: Octanoyl-[acp] + Malonyl-[acyl-carrier protein] => 3-Oxodecanoyl-[acp]. Octanoyl-[acp] + Malonyl-[acyl-carrier protein] <=> 3-Oxodecanoyl-[acp] + CO2 + Acyl-carrier protein (R04960, EC 2.3.1.179). Catalysed by 3-oxoacyl-[acyl-carrier-protein] synthase II: fabF.
Step 14: 3-Oxodecanoyl-[acp] => (3R)-3-Hydroxydecanoyl-[acyl-carrier protein]. (3R)-3-Hydroxydecanoyl-[acyl-carrier protein] + NADP+ <=> 3-Oxodecanoyl-[acp] + NADPH (R04534, EC 1.1.1.100). Catalysed by 3-oxoacyl-[acyl-carrier protein] reductase: CLH_1021, fabG, CLH_1093.
Step 15: (3R)-3-Hydroxydecanoyl-[acyl-carrier protein] => trans-Dec-2-enoyl-[acp]. (3R)-3-Hydroxydecanoyl-[acyl-carrier protein] <=> trans-Dec-2-enoyl-[acp] + H2O (R04535, EC 4.2.1.59). Catalysed by 3-hydroxyacyl-[acyl-carrier-protein] dehydratase: fabZ.
Step 16: trans-Dec-2-enoyl-[acp] => Decanoyl-[acp]. Decanoyl-[acp] + NAD+ <=> trans-Dec-2-enoyl-[acp] + NADH + H+ (R04961, EC 1.3.1.9). Catalysed by enoyl-[acyl-carrier protein] reductase II: CLH_1082.
Step 17: Decanoyl-[acp] + Malonyl-[acyl-carrier protein] => 3-Oxododecanoyl-[acp]. Decanoyl-[acp] + Malonyl-[acyl-carrier protein] <=> 3-Oxododecanoyl-[acp] + CO2 + Acyl-carrier protein (R04963, EC 2.3.1.179). Catalysed by 3-oxoacyl-[acyl-carrier-protein] synthase II: fabF.
Step 18: 3-Oxododecanoyl-[acp] => (3R)-3-Hydroxydodecanoyl-[acyl-carrier protein]. (3R)-3-Hydroxydodecanoyl-[acyl-carrier protein] + NADP+ <=> 3-Oxododecanoyl-[acp] + NADPH + H+ (R04964, EC 1.1.1.100). Catalysed by 3-oxoacyl-[acyl-carrier protein] reductase: CLH_1021, fabG, CLH_1093.
Step 19: (3R)-3-Hydroxydodecanoyl-[acyl-carrier protein] => trans-Dodec-2-enoyl-[acp]. (3R)-3-Hydroxydodecanoyl-[acyl-carrier protein] <=> trans-Dodec-2-enoyl-[acp] + H2O (R04965, EC 4.2.1.59). Catalysed by 3-hydroxyacyl-[acyl-carrier-protein] dehydratase: fabZ.
Step 20: trans-Dodec-2-enoyl-[acp] => Dodecanoyl-[acyl-carrier protein]. Dodecanoyl-[acyl-carrier protein] + NAD+ <=> trans-Dodec-2-enoyl-[acp] + NADH + H+ (R04724, EC 1.3.1.9). Catalysed by enoyl-[acyl-carrier protein] reductase II: CLH_1082.
Step 21: Dodecanoyl-[acyl-carrier protein] + Malonyl-[acyl-carrier protein] => 3-Oxotetradecanoyl-[acp]. Dodecanoyl-[acyl-carrier protein] + Malonyl-[acyl-carrier protein] <=> 3-Oxotetradecanoyl-[acp] + CO2 + Acyl-carrier protein (R04726, EC 2.3.1.179). Catalysed by 3-oxoacyl-[acyl-carrier-protein] synthase II: fabF.
Step 22: 3-Oxotetradecanoyl-[acp] => (3R)-3-Hydroxytetradecanoyl-[acyl-carrier protein]. (3R)-3-Hydroxytetradecanoyl-[acyl-carrier protein] + NADP+ <=> 3-Oxotetradecanoyl-[acp] + NADPH + H+ (R04566, EC 1.1.1.100). Catalysed by 3-oxoacyl-[acyl-carrier protein] reductase: CLH_1021, fabG, CLH_1093.
Step 23: (3R)-3-Hydroxytetradecanoyl-[acyl-carrier protein] => trans-Tetradec-2-enoyl-[acp]. (3R)-3-Hydroxytetradecanoyl-[acyl-carrier protein] <=> trans-Tetradec-2-enoyl-[acp] + H2O (R04568, EC 4.2.1.59). Catalysed by 3-hydroxyacyl-[acyl-carrier-protein] dehydratase: fabZ.
Step 24: trans-Tetradec-2-enoyl-[acp] => Tetradecanoyl-[acp]. Tetradecanoyl-[acp] + NAD+ <=> trans-Tetradec-2-enoyl-[acp] + NADH + H+ (R04966, EC 1.3.1.9). Catalysed by enoyl-[acyl-carrier protein] reductase II: CLH_1082.
Step 25: Tetradecanoyl-[acp] + Malonyl-[acyl-carrier protein] => 3-Oxohexadecanoyl-[acp]. Tetradecanoyl-[acp] + Malonyl-[acyl-carrier protein] <=> 3-Oxohexadecanoyl-[acp] + CO2 + Acyl-carrier protein (R04968, EC 2.3.1.179). Catalysed by 3-oxoacyl-[acyl-carrier-protein] synthase II: fabF.
Step 26: 3-Oxohexadecanoyl-[acp] => (3R)-3-Hydroxypalmitoyl-[acyl-carrier protein]. (3R)-3-Hydroxypalmitoyl-[acyl-carrier protein] + NADP+ <=> 3-Oxohexadecanoyl-[acp] + NADPH + H+ (R04543, EC 1.1.1.100). Catalysed by 3-oxoacyl-[acyl-carrier protein] reductase: CLH_1021, fabG, CLH_1093.
Step 27: (3R)-3-Hydroxypalmitoyl-[acyl-carrier protein] => trans-Hexadec-2-enoyl-[acp]. (3R)-3-Hydroxypalmitoyl-[acyl-carrier protein] <=> trans-Hexadec-2-enoyl-[acp] + H2O (R04544, EC 4.2.1.59). Catalysed by 3-hydroxyacyl-[acyl-carrier-protein] dehydratase: fabZ.
Step 28: trans-Hexadec-2-enoyl-[acp] => Hexadecanoyl-[acp]. Hexadecanoyl-[acp] + NAD+ <=> trans-Hexadec-2-enoyl-[acp] + NADH + H+ (R04969, EC 1.3.1.9). Catalysed by enoyl-[acyl-carrier protein] reductase II: CLH_1082.

## Reaction sequence 2 (genes listed for only part of it)
Step 1: Acetyl-CoA => Malonyl-CoA. ATP + Acetyl-CoA + HCO3- <=> ADP + Orthophosphate + Malonyl-CoA (R00742, EC 6.4.1.2). Catalysed by acetyl-CoA carboxylase, biotin carboxylase subunit: accC (CLH_1088); acetyl-CoA carboxylase carboxyl transferase subunit alpha: accA (CLH_1090); acetyl-CoA carboxylase carboxyl transferase subunit beta: accD (CLH_1089); acetyl-CoA carboxylase biotin carboxyl carrier protein: accB (CLH_1086).
Step 2: Malonyl-CoA => Malonyl-[acyl-carrier protein]. Malonyl-CoA + Acyl-carrier protein <=> CoA + Malonyl-[acyl-carrier protein] (R01626, EC 2.3.1.39). Catalysed by [acyl-carrier-protein] S-malonyltransferase: fabD (CLH_1083).
Step 3: From the substrate of step 1: Acetyl-CoA => Acetyl-[acyl-carrier protein]. Reaction R01624. No gene is listed for this step.
Step 4: Acetyl-[acyl-carrier protein] + Malonyl-[acyl-carrier protein] => Acetoacetyl-[acp]. Reaction R04355 (fabF), as in step 1 of reaction sequence 1.
* Alternative to steps 3-4: Acetyl-CoA + Malonyl-[acyl-carrier protein] => Acetoacetyl-[acp]. Acetyl-CoA + Malonyl-[acyl-carrier protein] <=> Acetoacetyl-[acp] + CoA + CO2 (R10707, EC 2.3.1.180). Catalysed by 3-oxoacyl-[acyl-carrier-protein] synthase III: CLH_0634, fabH (CLH_1080).

## Further reactions
* Hexanoyl-CoA => trans-Hex-2-enoyl-CoA. Hexanoyl-CoA + FAD <=> trans-Hex-2-enoyl-CoA + FADH2 (R04751, EC 1.3.8.1). Catalysed by butyryl-CoA dehydrogenase: bcd (CLH_0362), CLH_1311, CLH_1814.
* 3-Oxohexanoyl-CoA <=> Butanoyl-CoA + Acetyl-CoA. Acetyl-CoA + Butanoyl-CoA <=> CoA + 3-Oxohexanoyl-CoA (R01177, EC 2.3.1.9). Catalysed by acetyl-CoA C-acetyltransferase: CLH_0482.
* Butanoyl-CoA <=> Crotonoyl-CoA. Butanoyl-CoA + FAD <=> FADH2 + Crotonoyl-CoA (R01175, EC 1.3.8.1). Catalysed by butyryl-CoA dehydrogenase: bcd, CLH_1311, CLH_1814.
* Acetoacetyl-CoA <=> Acetyl-CoA. 2 Acetyl-CoA <=> CoA + Acetoacetyl-CoA (R00238, EC 2.3.1.9). Catalysed by acetyl-CoA C-acetyltransferase: CLH_0482.
* Hexadecanoyl-[acp] => 3-Oxostearoyl-[acp]. Hexadecanoyl-[acp] + Malonyl-[acyl-carrier protein] <=> 3-Oxostearoyl-[acp] + Acyl-carrier protein + CO2 (R07762, EC 2.3.1.179). Catalysed by 3-oxoacyl-[acyl-carrier-protein] synthase II: fabF.
* 3-Oxostearoyl-[acp] => (3R)-3-Hydroxyoctadecanoyl-[acyl-carrier protein]. 3-Oxostearoyl-[acp] + NADPH + H+ <=> (3R)-3-Hydroxyoctadecanoyl-[acyl-carrier protein] + NADP+ (R07763, EC 1.1.1.100). Catalysed by 3-oxoacyl-[acyl-carrier protein] reductase: CLH_1021, fabG, CLH_1093.
* (3R)-3-Hydroxyoctadecanoyl-[acyl-carrier protein] => (2E)-Octadecenoyl-[acp]. (3R)-3-Hydroxyoctadecanoyl-[acyl-carrier protein] <=> (2E)-Octadecenoyl-[acp] + H2O (R07764, EC 2.3.1.-, 4.2.1.-). Catalysed by 3-hydroxyacyl-[acyl-carrier-protein] dehydratase: fabZ.
* (2E)-Octadecenoyl-[acp] => Octadecanoyl-[acyl-carrier protein]. (2E)-Octadecenoyl-[acp] + NADH + H+ <=> Octadecanoyl-[acyl-carrier protein] + NAD+ (R07765, EC 1.3.1.9). Catalysed by enoyl-[acyl-carrier protein] reductase II: CLH_1082.

This pathway is Fatty acid metabolism - Clostridium botulinum E3.
KEGG pathway cbt01212
Class: Pathway map

## Modules complete in this genome
* Fatty acid biosynthesis, initiation (M00082)
* Fatty acid biosynthesis, elongation (M00083)
